AGORA2 Campylobacter jejuni jejuni NCTC 11168: Reactions with no subsystem
Organism: Campylobacter jejuni jejuni NCTC 11168
17 reactions and 5 genes.

1. ATP synthase (four protons for one ATP), periplasmatic
   ADP [cytosol] + 4 H+ [periplasm] + phosphate [cytosol] -> ATP [cytosol] + H2O [cytosol] + 3 H+ [cytosol]

2. Cytochrome oxidase, proton pump (Menaquinol), periplasmatic
   4 H+ [cytosol] + Menaquinol 8 [cytosol] + 0.5 O2 [cytosol] -> H2O [cytosol] + 4 H+ [periplasm] + Menaquinone 8 [cytosol]

3. biomass345
   0.0030965 10-Formyltetrahydrofolate + 0.0030965 2-Demethylmenaquinone 8 + 0.0030965 5-Methyltetrahydrofolate + 0.0030965 acyl carrier protein + 0.025011 Peptidoglycan polymer (n subunits) + 0.0030965 Adenosylcobalamin + 0.42793 L-alanine + 0.0030965 S-Adenosyl-L-methionine + 0.2467 L-arginine + 0.20083 L-asparagine + 0.20083 L-aspartate + 40.1102 ATP + 0.0030965 calcium(2+) + 0.0030965 Chloride + 0.010648 cardiolipin (tetraoctadecanoyl, n-C18:0) + 0.010648 cardiolipin (14-methyl-hexadecanoyl, anteiso-C17) + 0.010648 cardiolipin (15-methyl-hexadecanoyl, iso-C17) + 0.0030965 CoA + 0.0030965 Co2+ + 0.025011 core oligosaccharide lipid A + 0.084104 CTP + 0.0030965 Cu2+ + 0.076146 L-cysteine + 0.016021 dATP + 0.016021 dCTP + 0.016021 dGTP + DNA replication + 0.02504 dTDP-L-rhamnose + 0.016021 dTTP + 0.0030965 FAD + 0.0030965 Fe2+ + 0.0030965 Fe3+ + 0.21909 L-glutamine + 0.21909 L-glutamate + 0.50987 Glycine + 0.0030965 Reduced glutathione + 0.13541 GTP + 35.5403 H2O + 0.079264 L-histidine + 0.2418 L-isoleucine + 0.0030965 potassium + 0.02504 KDO(2)-lipid IV(A) with laurate + 0.37539 L-leucine + 0.28544 L-lysine + 0.1278 L-methionine + 0.0030965 magnesium + 0.0030965 Mn2+ + 0.0030965 Menaquinone 8 + 0.0030965 NAD+ + 0.0030965 NADP+ + 0.010648 phosphatidylethanolamine (dioctadecanoyl, n-C18:0) + 0.010648 Phosphatidylethanolamine (14-methyl-hexadecanoyl, anteiso-C17) + 0.010648 Phosphatidylethanolamine (15-methyl-hexadecanoyl, iso-C17) + 0.010648 Phosphatidylglycerol (dioctadecanoyl, n-C18:0) + 0.010648 Phosphatidylglycerol (14-methyl-hexadecanoyl, anteiso-C17) + 0.010648 Phosphatidylglycerol (15-methyl-hexadecanoyl, iso-C17) + 0.15452 L-phenylalanine + 0.0030965 Protoheme + 0.18435 L-proline + Protein biosynthesis + 0.0030965 Putrescine + 0.0030965 Pyridoxal 5-phosphate + 0.0030965 Ubiquinone-8 + 0.0030965 Riboflavin + RNA transcription + 0.17946 L-serine + 0.0030965 Siroheme + 0.0030965 sulfate + 0.0030965 Spermidine + 0.0030965 5,6,7,8-Tetrahydrofolate + 0.0030965 Thiamine diphosphate + 0.21107 L-threonine + 0.047202 L-tryptophan + 0.12068 L-tyrosine + 0.025011 Undecaprenyl diphosphate + 0.090832 UTP + 0.35223 L-valine + 0.0030965 Zinc -> 0.025011 Peptidoglycan polymer (n-1 subunits) + 40 ADP + 0.0030965 apoprotein + Produced biomass + 0.0030965 Cobinamide + 0.0030965 5,6-Dimethylbenzimidazole + 40 H+ + 39.9969 phosphate + 0.4846 Diphosphate  (cytosol)

4. cytochrome oxidase bd (menaquinol-8: 2 protons), periplasmatic
   2 H+ [cytosol] + Menaquinol 8 [cytosol] + 0.5 O2 [cytosol] -> H2O [cytosol] + 2 H+ [periplasm] + Menaquinone 8 [cytosol]

5. cytochrome oxidase bd (ubiquinol-8: 2 protons), periplasmatic
   2 H+ [cytosol] + 0.5 O2 [cytosol] + Ubiquinol-8 [cytosol] -> H2O [cytosol] + 2 H+ [periplasm] + Ubiquinone-8 [cytosol]

6. Dimethyl sulfoxide reductase (2-demethylmenaquinone), periplasmatic
   2-Demethylmenaquinol 8 [cytosol] + Dimethyl sulfoxide [periplasm] -> 2-Demethylmenaquinone 8 [cytosol] + Dimethyl sulfide [periplasm] + H2O [periplasm]

7. Trimethylamine N-oxide reductase demethylmenaquinol 8 (extracellular), periplasmatic
   2-Demethylmenaquinol 8 [cytosol] + H+ [periplasm] + Trimethylamine N-oxide [periplasm] <-> 2-Demethylmenaquinone 8 [cytosol] + H2O [periplasm] + trimethylamine [periplasm]

8. Dimethyl sulfoxide reductase (Menaquinol), periplasmatic
   Dimethyl sulfoxide [periplasm] + Menaquinol 8 [cytosol] -> Dimethyl sulfide [periplasm] + H2O [periplasm] + Menaquinone 8 [cytosol]

9. hydrogenase (ubiquinone-8: 2 protons), periplasmatic
   Hydrogen [cytosol] + 2 H+ [cytosol] + Ubiquinone-8 [cytosol] -> 2 H+ [periplasm] + Ubiquinol-8 [cytosol]

10. NADH dehydrogenase (ubiquinone-8 & 3.5 protons), periplasmatic
   4.5 H+ [cytosol] + NADH [cytosol] + Ubiquinone-8 [cytosol] -> 3.5 H+ [periplasm] + NAD+ [cytosol] + Ubiquinol-8 [cytosol]

11. Respiratory nitrate reductase, periplasmic (Menaquinol), periplasmatic
   Menaquinol 8 [cytosol] + Nitrate [periplasm] -> H2O [periplasm] + Menaquinone 8 [cytosol] + Nitrite [periplasm]

12. Ammonia-forming cytochrome c nitrite reductase, periplasmic (Menaquinol), periplasmatic
   2 H+ [periplasm] + 3 Menaquinol 8 [cytosol] + Nitrite [periplasm] -> 2 H2O [periplasm] + 3 Menaquinone 8 [cytosol] + Ammonium [periplasm]

13. Ammonia-forming cytochrome c nitrite reductase, periplasmic (Ubiquinol), periplasmatic
   2 H+ [periplasm] + Nitrite [periplasm] + 3 Ubiquinol-8 [cytosol] -> 2 H2O [periplasm] + Ammonium [periplasm] + 3 Ubiquinone-8 [cytosol]

14. Respiratory nitrate reductase, periplasmic (Ubiquinol), periplasmatic
   Nitrate [periplasm] + Ubiquinol-8 [cytosol] -> H2O [periplasm] + Nitrite [periplasm] + Ubiquinone-8 [cytosol]

15. Trimethylamine N-oxide reductase menaquinol 8 (extracellular) irreversible, periplasmatic
   H+ [periplasm] + Menaquinol 8 [cytosol] + Trimethylamine N-oxide [periplasm] -> H2O [periplasm] + Menaquinone 8 [cytosol] + trimethylamine [periplasm]

16. cytochrome-c oxidase (2 protons), EC 1.9.3.1
   2 Ferrocytochrome C + 2 H+ + 0.5 O2 -> 2 Ferricytochrome c + H2O  (cytosol)
   Genes: 192222.29.peg.1456 or 192222.29.peg.1458 or 192222.29.peg.1457 or 192222.29.peg.1459

17. Cytochrome c nitrite reductase, EC 1.7.2.2
   6 Ferricytochrome c + 2 H2O + Ammonium <-> 6 Ferrocytochrome C + 8 H+ + Nitrite  (cytosol)
   Genes: 192222.29.peg.1328